A KEGG organism pathway
Organism: Mycoplasma putrefaciens KS1 (Prokaryotes > Bacteria > Mycoplasmatota > Mycoplasma)
The steps and any description are KEGG's general ones. This genome's genes are matched to them by orthology.

## Reactions
* Glycine <=> L-Serine. 5,10-Methylenetetrahydrofolate + Glycine + H2O <=> Tetrahydrofolate + L-Serine (R00945, EC 2.1.2.1). Catalysed by glycine hydroxymethyltransferase: glyA (MPUT_0070).
* Glycine <=> Ammonia. Glycine + Tetrahydrofolate + NAD+ <=> 5,10-Methylenetetrahydrofolate + Ammonia + CO2 + NADH + H+ (R01221, EC 1.4.1.27). Catalysed by dihydrolipoyl dehydrogenase: pdhD (MPUT_0556), MPUT_0564.
* 5-Amino-6-(5'-phospho-D-ribitylamino)uracil <=> 5-Amino-6-(1-D-ribitylamino)uracil. 5-Amino-6-(5'-phospho-D-ribitylamino)uracil + H2O <=> 5-Amino-6-(1-D-ribitylamino)uracil + Orthophosphate (R07280, EC 3.1.3.104). Catalysed by 5-amino-6-(5-phospho-D-ribitylamino)uracil phosphatase: MPUT_0642.
* Riboflavin <=> FMN. ATP + Riboflavin <=> ADP + FMN (R00549, EC 2.7.1.26). Catalysed by riboflavin kinase / FMN adenylyltransferase: MPUT_0446, ribF (MPUT_0467).
* FMN <=> FAD. ATP + FMN <=> Diphosphate + FAD (R00161, EC 2.7.7.2). Catalysed by riboflavin kinase / FMN adenylyltransferase: MPUT_0446, ribF.
* D-Fructose 6-phosphate <=> D-Mannose 6-phosphate. D-Mannose 6-phosphate <=> D-Fructose 6-phosphate (R00772, EC 5.3.1.8). Catalysed by mannose-6-phosphate isomerase: manA (MPUT_0258).
* Anthraniloyl-CoA <=> 2-Methylquinolin-4-ol. Anthraniloyl-CoA + 2 Malonyl-CoA <=> 2-Methylquinolin-4-ol + 3 CO2 + 3 CoA (R12049, EC 2.3.1.-). Catalysed by acyl carrier protein: MPUT_0187.
* L-Methionine <=> S-Adenosyl-L-methionine. Orthophosphate + Diphosphate + S-Adenosyl-L-methionine <=> ATP + L-Methionine + H2O (R00177, EC 2.5.1.6). Catalysed by S-adenosylmethionine synthetase: metK (MPUT_0255).
* Carbamoyl phosphate <=> L-Citrulline. Carbamoyl phosphate + L-Ornithine <=> Orthophosphate + L-Citrulline (R01398, EC 2.1.3.3). Catalysed by ornithine carbamoyltransferase: arcB (MPUT_0512).
* Phosphoenolpyruvate + Glycerone <=> Pyruvate + Glycerone phosphate (R01012, EC 2.7.1.121). Catalysed by phosphoenolpyruvate---glycerone phosphotransferase subunit DhaK: dhaK (MPUT_0043).
* Pyruvate <=> Phosphoenolpyruvate. ATP + Pyruvate <=> ADP + Phosphoenolpyruvate (R00200, EC 2.7.1.40). Catalysed by pyruvate kinase: pyk (MPUT_0567).
* Pyruvate <=> Acetyl-CoA. Pyruvate + CoA + NAD+ <=> Acetyl-CoA + CO2 + NADH + H+ (R00209, EC 1.2.1.104). Catalysed by pyruvate dehydrogenase E1 component subunit alpha: pdhA (MPUT_0559); pyruvate dehydrogenase E1 component subunit beta: pdhB (MPUT_0558); dihydrolipoyl dehydrogenase: pdhD, MPUT_0564; pyruvate dehydrogenase E2 component (dihydrolipoyllysine-residue acetyltransferase): pdhC (MPUT_0557).
* 2-Oxoglutarate <=> Succinyl-CoA. 2-Oxoglutarate + CoA + NAD+ <=> Succinyl-CoA + CO2 + NADH + H+ (R08549, EC 1.2.1.105). Catalysed by dihydrolipoyl dehydrogenase: pdhD, MPUT_0564.
* 3-Phospho-D-glycerate <=> 3-Phospho-D-glyceroyl phosphate. ATP + 3-Phospho-D-glycerate <=> ADP + 3-Phospho-D-glyceroyl phosphate (R01512, EC 2.7.2.3). Catalysed by phosphoglycerate kinase: pgk (MPUT_0205).
* 2-Phospho-D-glycerate <=> Phosphoenolpyruvate. 2-Phospho-D-glycerate <=> Phosphoenolpyruvate + H2O (R00658, EC 4.2.1.11). Catalysed by enolase 1/2/3: eno (MPUT_0576).
* 2-Phospho-D-glycerate <=> 3-Phospho-D-glycerate (R01518, EC 5.4.2.12). Catalysed by 2,3-bisphosphoglycerate-independent phosphoglycerate mutase: gpmI (MPUT_0598).
* Ammonia <=> Carbamoyl phosphate. ATP + Ammonia + HCO3- <=> ADP + Carbamoyl phosphate + H2O (R00150, EC 2.7.2.2). Catalysed by carbamate kinase: arcC (MPUT_0511).
* ATP + Glycerol <=> ADP + sn-Glycerol 3-phosphate (R00847, EC 2.7.1.30). Catalysed by glycerol kinase: glpK (MPUT_0571).
* Phosphatidate <=> CDP-diacylglycerol. CTP + Phosphatidate <=> Diphosphate + CDP-diacylglycerol (R01799, EC 2.7.7.41). Catalysed by phosphatidate cytidylyltransferase: cdsA (MPUT_0477).
* Phosphatidate <=> 1-Acyl-sn-glycerol 3-phosphate. Phosphatidate + CoA <=> 1-Acyl-sn-glycerol 3-phosphate + Acyl-CoA (R02241, EC 2.3.1.51). Catalysed by 1-acyl-sn-glycerol-3-phosphate acyltransferase: MPUT_0487.
* sn-Glycerol 3-phosphate <=> Glycerone phosphate. sn-Glycerol 3-phosphate + NAD+ <=> Glycerone phosphate + NADH + H+ (R00842, EC 1.1.1.94). Catalysed by glycerol-3-phosphate dehydrogenase (NAD(P)+): gpsA (MPUT_0402).
* sn-Glycerol 3-phosphate <=> Glycerone phosphate. sn-Glycerol 3-phosphate + NADP+ <=> Glycerone phosphate + NADPH + H+ (R00844, EC 1.1.1.94). Catalysed by glycerol-3-phosphate dehydrogenase (NAD(P)+): gpsA.
* sn-Glycerol 3-phosphate <=> Glycerone phosphate. sn-Glycerol 3-phosphate + Oxygen <=> Glycerone phosphate + Hydrogen peroxide (R00846, EC 1.1.3.21). Catalysed by glycerol-3-phosphate oxidase: glpO (MPUT_0570).
* sn-Glycerol 3-phosphate <=> 1-Acyl-sn-glycerol 3-phosphate. Acyl phosphate + sn-Glycerol 3-phosphate <=> 1-Acyl-sn-glycerol 3-phosphate + Orthophosphate (R12241, EC 2.3.1.275). Catalysed by acyl phosphate:glycerol-3-phosphate acyltransferase: plsY (MPUT_0449).
* D-Ribulose 5-phosphate <=> D-Xylulose 5-phosphate (R01529, EC 5.1.3.1). Catalysed by ribulose-phosphate 3-epimerase: rpe (MPUT_0218), MPUT_0383.
* D-Fructose 6-phosphate <=> D-Fructose 1,6-bisphosphate. ATP + D-Fructose 6-phosphate <=> ADP + D-Fructose 1,6-bisphosphate (R00756, EC 2.7.1.11). Catalysed by 6-phosphofructokinase 1: pfkA (MPUT_0568).
* D-Fructose 1,6-bisphosphate <=> Glycerone phosphate + D-Glyceraldehyde 3-phosphate (R01068, EC 4.1.2.13). Catalysed by fructose-bisphosphate aldolase, class II: fba (MPUT_0683).
* D-Glyceraldehyde 3-phosphate <=> Glycerone phosphate (R01015, EC 5.3.1.1). Catalysed by triosephosphate isomerase (TIM): tpiA (MPUT_0600).
* D-Glyceraldehyde 3-phosphate <=> 3-Phospho-D-glyceroyl phosphate. D-Glyceraldehyde 3-phosphate + Orthophosphate + NAD+ <=> 3-Phospho-D-glyceroyl phosphate + NADH + H+ (R01061, EC 1.2.1.12). Catalysed by glyceraldehyde 3-phosphate dehydrogenase (phosphorylating): gap (MPUT_0204).
* D-Glyceraldehyde 3-phosphate + D-Fructose 6-phosphate <=> D-Erythrose 4-phosphate + D-Xylulose 5-phosphate. D-Fructose 6-phosphate + D-Glyceraldehyde 3-phosphate <=> D-Erythrose 4-phosphate + D-Xylulose 5-phosphate (R01067, EC 2.2.1.1). Catalysed by transketolase: tkt (MPUT_0451).
* D-Glyceraldehyde 3-phosphate + Sedoheptulose 7-phosphate <=> D-Xylulose 5-phosphate + D-Ribose 5-phosphate. Sedoheptulose 7-phosphate + D-Glyceraldehyde 3-phosphate <=> D-Ribose 5-phosphate + D-Xylulose 5-phosphate (R01641, EC 2.2.1.1). Catalysed by transketolase: tkt.
* D-Ribose 5-phosphate <=> 5-Phospho-alpha-D-ribose 1-diphosphate. ATP + D-Ribose 5-phosphate <=> AMP + 5-Phospho-alpha-D-ribose 1-diphosphate (R01049, EC 2.7.6.1). Catalysed by ribose-phosphate pyrophosphokinase: prs (MPUT_0030).
* D-Ribose 5-phosphate <=> D-Ribulose 5-phosphate (R01056, EC 5.3.1.6). Catalysed by ribose 5-phosphate isomerase B: rpiB (MPUT_0069).
* 2-Oxoadipate <=> Glutaryl-CoA. 2-Oxoadipate + CoA + NAD+ <=> Glutaryl-CoA + CO2 + NADH + H+ (R01933, EC 1.2.1.-). Catalysed by dihydrolipoyl dehydrogenase: pdhD, MPUT_0564.
* L-Arginine <=> L-Citrulline. L-Arginine + H2O <=> L-Citrulline + Ammonia (R00552, EC 3.5.3.6). Catalysed by arginine deiminase: arcA (MPUT_0513).
* D-Glucose 1-phosphate <=> alpha-D-Glucose 6-phosphate (R00959, EC 5.4.2.2). Catalysed by phosphoglucomutase: MPUT_0122.
* alpha-D-Glucose 6-phosphate <=> beta-D-Glucose 6-phosphate (R02739, EC 5.3.1.9). Catalysed by glucose-6-phosphate isomerase: pgiB (MPUT_0271).
* alpha-D-Glucose 6-phosphate <=> beta-D-Fructose 6-phosphate (R02740, EC 5.3.1.9). Catalysed by glucose-6-phosphate isomerase: pgiB.
* alpha-D-Glucose 6-phosphate <=> D-Fructose 6-phosphate (R13199, EC 5.3.1.9). Catalysed by glucose-6-phosphate isomerase: pgiB.
* D-Glucose 1-phosphate <=> D-Glucose 6-phosphate (R08639, EC 5.4.2.2). Catalysed by phosphoglucomutase: MPUT_0122.
* D-Glucose 6-phosphate <=> D-Fructose 6-phosphate (R00771, EC 5.3.1.9). Catalysed by glucose-6-phosphate isomerase: pgiB.
* Aminofructose 6-phosphate <=> Iminoerythrose 4-phosphate. Aminofructose 6-phosphate + D-Ribose 5-phosphate <=> Iminoerythrose 4-phosphate + Sedoheptulose 7-phosphate (R06590, EC 2.2.1.1). Catalysed by transketolase: tkt.
* AMP <=> ADP. ATP + AMP <=> 2 ADP (R00127, EC 2.7.4.3). Catalysed by adenylate kinase: adk (MPUT_0161).
* Xanthosine 5'-phosphate <=> Xanthine. Xanthosine 5'-phosphate + Diphosphate <=> Xanthine + 5-Phospho-alpha-D-ribose 1-diphosphate (R02142, EC 2.4.2.8). Catalysed by hypoxanthine phosphoribosyltransferase: hpt-2 (MPUT_0573), hpt-1 (MPUT_0574).
* Xanthosine <=> Xanthine. Xanthosine + Orthophosphate <=> Xanthine + alpha-D-Ribose 1-phosphate (R02297, EC 2.4.2.1). Catalysed by purine-nucleoside phosphorylase: deoD (MPUT_0120).
* (S)-Lactate <=> Pyruvate. (S)-Lactate + NAD+ <=> Pyruvate + NADH + H+ (R00703, EC 1.1.1.27). Catalysed by L-lactate dehydrogenase: ldh (MPUT_0032).
* Ethanol <=> Acetaldehyde. Ethanol + NAD+ <=> Acetaldehyde + NADH + H+ (R00754, EC 1.1.1.1). Catalysed by alcohol dehydrogenase, propanol-preferring: adh (MPUT_0517).
* Apo-[acyl-carrier protein] <=> Acyl-carrier protein. CoA + Apo-[acyl-carrier protein] <=> Adenosine 3',5'-bisphosphate + Acyl-carrier protein (R01625, EC 2.7.8.7). Catalysed by holo-[acyl-carrier protein] synthase: acpS (MPUT_0489).
* 1-(5'-Phosphoribosyl)-5-amino-4-(N-succinocarboxamide)-imidazole <=> 1-(5'-Phosphoribosyl)-5-amino-4-imidazolecarboxamide. 1-(5'-Phosphoribosyl)-5-amino-4-(N-succinocarboxamide)-imidazole <=> Fumarate + 1-(5'-Phosphoribosyl)-5-amino-4-imidazolecarboxamide (R04559, EC 4.3.2.2). Catalysed by adenylosuccinate lyase: purB (MPUT_0067).
* Enzyme N6-(dihydrolipoyl)lysine + NAD+ <=> Enzyme N6-(lipoyl)lysine + NADH + H+ (R07618, EC 1.8.1.4). Catalysed by dihydrolipoyl dehydrogenase: pdhD, MPUT_0564.

## Other genes on the map
* plsX (MPUT_0222): fatty acid/phospholipid synthesis protein PlsX [K03621; EC 2.3.1.274]

The pathway described above: Biosynthesis of secondary metabolites - Mycoplasma putrefaciens KS1
KEGG pathway mpf01110
Class: Pathway map
